EMBL GEMs Clostridium beijerinckii NCIMB 14988: ATP-driven transport
Organism: Clostridium beijerinckii NCIMB 14988
3 reactions and 8 genes.
The model file names no subsystems; reactions are grouped by the subsystem or pathway that their identifiers have in BiGG, VMH, KEGG or MetaCyc, so a group may be only a fragment of its pathway.

- ATP [cytosol] + H2O [cytosol] + L-Arginine [extracellular space] => ADP [cytosol] + L-Arginine [cytosol] + H+ [cytosol] + Phosphate [cytosol]. L-arginine transport via ABC system (EC 3.6.3.21), encoded by KDJ94_RS24965 [WP_012060932_1] and WP_041894692.1 and WP_041900316.1.
- ATP [cytosol] + H2O [cytosol] + Raffinose [extracellular space] => ADP [cytosol] + H+ [cytosol] + Phosphate [cytosol] + Raffinose [cytosol]. Raffinose transport via ABC system (import), no gene assigned.
- ATP [cytosol] + H2O [cytosol] + L-Threonine [extracellular space] => ADP [cytosol] + H+ [cytosol] + Phosphate [cytosol] + L-Threonine [cytosol]. L-threonine transport via ABC system, encoded by KDJ94_RS09380 [WP_011969087_1] and KDJ94_RS09385 [WP_011969088_1] and WP_017212966.1 and WP_017212967.1 and WP_041895794.1.

Genes: KDJ94_RS24965, WP_041894692.1, WP_041900316.1, KDJ94_RS09380, KDJ94_RS09385, WP_017212966.1, WP_017212967.1, WP_041895794.1